Path2Models BMID000000140911: Reactions with no subsystem (part 1 of 4)
Organism: Haloarcula hispanica (strain ATCC 33960 / DSM 4426 / JCM 8911 / NBRC 102182 / NCIMB 2187 / VKM B-1755)
587 reactions and 538 genes.

reaction | equation | compartment | EC | gene rule | PMID
citrate hydroxymutase | isocitrate(3-) ⇌ citrate | intracellular | 4.2.1.3 | HAH_RS12835 | -
citrate oxaloacetate-lyase (forming acetate from the pro-S carboxymethyl group of citrate) | citrate ⇌ acetate + oxaloacetate | intracellular | 4.1.3.6 | citE or HAH_RS16850 or citZ or MetaCyc_GIY3_1339_MONOMER | -
O3-acetyl-L-serine:thiosulfate 2-amino-2-carboxyethyltransferase (reducing, L-cysteine-forming) | H(+) + thioredoxin + trioxidosulfanidosulfate(1-) + O-acetyl-L-serine zwitterion ⇌ thioredoxin disulfide + acetate + L-cysteine zwitterion + HSO(3)(-) | intracellular | 2.5.1.47, 2.5.1.49, 4.2.99.8 | cysK or HAH_RS08890 or HAH_RS00025 or HAH_RS01530 | -
O-acetyl-L-homoserine:methanethiol 3-amino-3-carboxypropyltransferase | H(+) + acetate + L-methionine zwitterion ⇌ methanethiol + O-acetyl-L-homoserine zwitterion | intracellular | 2.5.1.49, 4.2.99.10 | MetaCyc_GIY3_5_MONOMER or MetaCyc_GIY3_318_MONOMER | -
MNXR32316_i | H(+) + S-adenosyl-L-homocysteine + acetate + precorrin-6A ⇌ precorrin-5(8-) + S-adenosyl-L-methionine + H2O | intracellular | 2.1.1.152 | - | -
MNXR6043_i | S-adenosyl-L-homocysteine + precorrin-2(7-) ⇌ S-adenosyl-L-methionine + precorrin-1(8-) | intracellular | 2.1.1.107 | MetaCyc_GIY3_340_MONOMER | -
S-adenosyl-L-methionine:uroporphyrinogen-III C-methyltransferase | H(+) + S-adenosyl-L-homocysteine + precorrin-1(8-) ⇌ S-adenosyl-L-methionine + uroporphyrinogen III(8-) | intracellular | 2.1.1.107 | MetaCyc_GIY3_3624_MONOMER or MetaCyc_GIY3_3628_MONOMER or MetaCyc_GIY3_3879_MONOMER or MetaCyc_GIY3_340_MONOMER | -
MNXR5286_i | H(+) + 2 S-adenosyl-L-homocysteine + precorrin-2(7-) ⇌ 2 S-adenosyl-L-methionine + uroporphyrinogen III(8-) | intracellular | 2.1.1.107 | MetaCyc_GIY3_3624_MONOMER or MetaCyc_GIY3_3628_MONOMER or MetaCyc_GIY3_3879_MONOMER or MetaCyc_GIY3_340_MONOMER | -
RXN-13826 | precorrin-7: C44H52N4O14 + S-adenosyl-L-methionine ⇌ precorrin-8X(7-) + S-adenosyl-L-homocysteine + 2 H(+) | intracellular | - | MetaCyc_GIY3_275_MONOMER | -
RXN-13824 | precorrin-6B + S-adenosyl-L-methionine ⇌ precorrin-7: C44H52N4O14 + S-adenosyl-L-homocysteine + CO(2) + 3 H(+) | intracellular | - | MetaCyc_GIY3_275_MONOMER | -
MNXR37816_i | H(+) + S-adenosyl-L-methionine + cobalt-precorrin-3 ⇌ S-adenosyl-L-homocysteine + cobalt-precorrin-4 | intracellular | 2.1.1.131 | MetaCyc_GIY3_262_MONOMER or MetaCyc_GIY3_263_MONOMER | -
MNXR37817_i | S-adenosyl-L-homocysteine + cobalt-precorrin-5A ⇌ S-adenosyl-L-methionine + cobalt-precorrin-4 | intracellular | 2.1.1.133 | MetaCyc_GIY3_259_MONOMER | -
MNXR49040_i | H(+) + biotin + 2 5'-deoxyadenosine + 2 L-methionine zwitterion + an unsulfurated sulfur acceptor ⇌ dethiobiotin(1-) + 2 S-adenosyl-L-methionine + S-sulfanyl-[acceptor] | intracellular | 2.8.1.6 | MetaCyc_GIY3_1517_MONOMER | -
MNXR49618_i | an L-cysteine desulfurase + S-sulfanyl-[acceptor] ⇌ an [L-cysteine desulfurase]-S-sulfanyl-L-cysteine + a sulfur acceptor | intracellular | - | MetaCyc_GIY3_355_MONOMER or MetaCyc_GIY3_2713_MONOMER | -
MNXR24160_i | L-cysteine zwitterion + an L-cysteine desulfurase ⇌ L-alanine zwitterion + an [L-cysteine desulfurase]-S-sulfanyl-L-cysteine | intracellular | 2.8.1.7 | MetaCyc_GIY3_355_MONOMER or MetaCyc_GIY3_2713_MONOMER | -
MNXR37414_i | H(+) + a pimelyl-[acp] + L-alanine zwitterion ⇌ 8-amino-7-oxononanoic acid zwitterion + CO(2) + holo-[acyl-carrier protein] | intracellular | 2.3.1.47 | MetaCyc_GIY3_1519_MONOMER | -
pyruvate:NAD+ 2-oxidoreductase (CoA-acetylating) | CoA + pyruvate + NAD(+) ⇌ NADH(2-) + CO(2) + acetyl-CoA(4-) | intracellular | 1.2.1.-, 1.2.1.51, 1.2.4.1, 1.8.1.4, 2.3.1.12 | lpdA or HAH_RS01025 or HAH_RS01030 or pdhA or HAH_RS02975 or pdhA or lpdA or HAH_RS16575 or HAH_RS16580 or pdhA or MetaCyc_GIY3_3411_MONOMER | -
Tetrahydrosarcinapterin + Acetyl-CoA <=> 5-Methyl-H4SPT + CoA + CO | 5,6,7,8-tetrahydrosarcinapterin + acetyl-CoA(4-) ⇌ 5-methyltetrahydrosarcinapterin(4-) + CoA + carbon monoxide(1+) | intracellular | 2.3.1.- | HAH_RS18795 or HAH_RS18815 | -
Acetyl-CoA:carbon-dioxide ligase (ADP-forming) | acetyl-CoA(4-) + Carboxybiotin-carboxyl-carrier protein ⇌ malonyl-CoA(5-) + Holo-[carboxylase] | intracellular | 6.4.1.2 | HAH_RS03730 or HAH_RS16870 | -
biotin-carboxyl-carrier-protein:carbon-dioxide ligase (ADP-forming) | ATP + bicarbonate + Holo-[carboxylase] ⇌ Carboxybiotin-carboxyl-carrier protein + ADP + phosphate | intracellular | 6.3.4.14 | HAH_RS03730 or HAH_RS16870 | -
MNXR61978_i | acetyl-CoA(4-) + MNXM94345_i ⇌ an acetylated histone + CoA | intracellular | 2.3.1.48 | MetaCyc_GIY3_1599_MONOMER | -
MNXR62627_i | CoA + 3-oxohexanoyl-CoA ⇌ acetyl-CoA(4-) + butanoyl-CoA | intracellular | 2.3.1.16 | MetaCyc_GIY3_1559_MONOMER | -
MNXR22325_i | CoA + 3,22-dioxochol-4-en-24-oyl-CoA ⇌ acetyl-CoA(4-) + 3-oxo-23,24-bisnorchol-4-en-22-oyl-CoA | intracellular | 2.3.1.16 | MetaCyc_GIY3_1559_MONOMER | -
MNXR61995_i | CoA + 3-oxo-fatty acyl-CoA(4-) ⇌ acetyl-CoA(4-) + a 2,3,4-saturated fatty acyl CoA | intracellular | 2.3.1.16 | MetaCyc_GIY3_1559_MONOMER | -
MNXR61858_i | diphosphate(3-) + AMP + a 2,3,4-saturated fatty acyl CoA ⇌ CoA + ATP + a 2,3,4-saturated fatty acid | intracellular | 6.2.1.3 | MetaCyc_GIY3_3852_MONOMER or MetaCyc_GIY3_852_MONOMER or MetaCyc_GIY3_1272_MONOMER or MetaCyc_GIY3_1483_MONOMER or MetaCyc_GIY3_1850_MONOMER or MetaCyc_GIY3_2480_MONOMER or MetaCyc_GIY3_1678_MONOMER | -
MNXR64144_i | H2O + fatty aldehyde + NAD(+) ⇌ 2 H(+) + NADH(2-) + a 2,3,4-saturated fatty acid | intracellular | 1.2.1.- | - | -
2-Propyn-1-al:NAD+ oxidoreductase | H2O + prop-2-ynal + NAD(+) ⇌ 2 H(+) + NADH(2-) + propynoate | intracellular | 1.2.1.3 | xacF or HAH_RS12055 or HAH_RS14120 | -
2-Oxoglutarate dehydrogenase complex | CoA + 2-oxoglutarate + NAD(+) ⇌ NADH(2-) + CO(2) + succinyl-CoA(5-) | intracellular | 1.2.1.52, 1.2.4.2, 1.8.1.4, 2.3.1.61 | lpdA or HAH_RS02975 or HAH_RS06650 or HAH_RS06655 or HAH_RS09030 or HAH_RS09035 or lpdA | -
2-oxoglutarate:[dihydrolipoyllysine-residue succinyltransferase]-lipoyllysine 2-oxidoreductase (decarboxylating, acceptor-succinylating) | 2 H(+) + 2-oxoglutarate + Enzyme N6-(lipoyl)lysine ⇌ CO(2) + [Dihydrolipoyllysine-residue succinyltransferase] S-succinyldihydrolipoyllysine | intracellular | 1.2.4.2 | lpdA or HAH_RS02975 or HAH_RS06650 or HAH_RS06655 or HAH_RS09030 or HAH_RS09035 or lpdA | -
R09094 | H(+) + formate ⇌ CO(2) + H2 | intracellular | - | HAH_RS09295 or HAH_RS09300 or fdhF or fdhF or MetaCyc_GIY3_2522_MONOMER | -
RXN-13158.c | NAD(+) + (2R,3S)-3-isopropylmalate(2-) ⇌ NADH(2-) + CO(2) + 4-methyl-2-oxopentanoate | intracellular | 1.1.1.85 | HAH_RS05230 or MetaCyc_GIY3_1074_MONOMER | -
MNXR9219_i | 2 H(+) + S-adenosyl-L-methionine + cobalt-precorrin-7 ⇌ CO(2) + S-adenosyl-L-homocysteine + cobalt-precorrin-8x | intracellular | 2.1.1.196 | - | -
MNXR37818_i | cobalt-precorrin-8x ⇌ cobyrinate | intracellular | - | MetaCyc_GIY3_274_MONOMER | -
MNXR63614_i | 2 H2O + 2 ATP + 2 L-glutamine zwitterion + cobyrinate ⇌ 3 H(+) + 2 ADP + 2 L-glutamate + 2 phosphate + cob(II)yrinic acid a,c diamide(4-) | intracellular | 6.3.5.11 | MetaCyc_GIY3_1521_MONOMER or MetaCyc_GIY3_1708_MONOMER | -
MNXR62101_i | 3 H(+) + flavin mononucleotide + 2 cob(I)yrinate a,c-diamide ⇌ FMNH2 + 2 cob(II)yrinic acid a,c diamide(4-) | intracellular | 1.16.8.1 | MetaCyc_GIY3_1103_MONOMER | -
Alkanal,reduced-FMN:oxygen oxidoreductase (1-hydroxylating, luminescing) | 2 H(+) + H2O + hnu + flavin mononucleotide + fatty acid anion ⇌ FMNH2 + aldehyde + dioxygen | intracellular | 1.14.14.3 | MetaCyc_GIY3_3699_MONOMER or MetaCyc_GIY3_3823_MONOMER | -
RCH2NH2:oxygen oxidoreductase(deaminating)(flavin-containing) | H2O + dioxygen + an alkylamine ⇌ H(+) + NH4(+) + hydrogen peroxide + aldehyde | intracellular | 1.4.3.10, 1.4.3.12, 1.4.3.21, 1.4.3.22, 1.4.3.4, 1.4.3.5, 1.4.3.8 | MetaCyc_GIY3_589_MONOMER | -
primary_alcohol:NADP+ oxidoreductase | H(+) + aldehyde + NADPH ⇌ NADP(+) + a primary alcohol | intracellular | 1.1.1.2, 1.1.1.71 | MetaCyc_GIY3_3826_MONOMER | -
MNXR61450_i | [protein]-disulfide + H2O + a primary alcohol ⇌ alkyl hydroperoxide + 2 peptidyl-cysteine | intracellular | 1.11.1.15 | MetaCyc_GIY3_1119_MONOMER or MetaCyc_GIY3_207_MONOMER | -
MNXR63926_i | thioredoxin + alkyl hydroperoxide ⇌ thioredoxin disulfide + H2O + a primary alcohol | intracellular | 1.11.1.15 | MetaCyc_GIY3_1119_MONOMER or MetaCyc_GIY3_207_MONOMER | -
Glycerophosphodiester glycerophosphohydrolase | H2O + glycerol 1-phosphodiester ⇌ H(+) + sn-glycerol 3-phosphate(2-) + a primary alcohol | intracellular | 3.1.4.46 | MetaCyc_GIY3_2424_MONOMER or MetaCyc_GIY3_3490_MONOMER | -
Carboxylic-ester hydrolase | H(+) + fatty acid anion + a primary alcohol ⇌ carboxylic ester + H2O | intracellular | 3.1.1.1 | MetaCyc_GIY3_1432_MONOMER or MetaCyc_GIY3_1761_MONOMER | -
MNXR62642_i | H2O + A + 2 dioxygen ⇌ 2 H(+) + 2 superoxide + a primary alcohol | intracellular | 1.17.3.2 | MetaCyc_GIY3_3869_MONOMER or MetaCyc_GIY3_3873_MONOMER | -
alkane,reduced-flavoprotein:oxygen oxidoreductase (RH-hydroxylating) | H2O + an oxidized flavoprotein + a primary alcohol ⇌ a reduced flavoprotein + A + dioxygen | intracellular | 1.14.14.1 | MetaCyc_GIY3_550_MONOMER or MetaCyc_GIY3_831_MONOMER | -
MNXR64122_i | 5'-hydroxycotinine + H2O + an oxidized flavoprotein ⇌ a reduced flavoprotein + dioxygen + (-)-cotinine | intracellular | 1.14.14.1 | MetaCyc_GIY3_550_MONOMER or MetaCyc_GIY3_831_MONOMER | -
MNXR23496_i | H2O + an oxidized flavoprotein + 3,4-dihydroxybenzaldehyde ⇌ a reduced flavoprotein + dioxygen + 4-hydroxybenzaldehyde | intracellular | 1.14.14.1 | MetaCyc_GIY3_550_MONOMER or MetaCyc_GIY3_831_MONOMER | -
MNXR23379_i | hydroxyacetone + H2O + an oxidized flavoprotein ⇌ a reduced flavoprotein + acetone + dioxygen | intracellular | 1.14.14.1 | MetaCyc_GIY3_550_MONOMER or MetaCyc_GIY3_831_MONOMER | -
MNXR64127_i | N'-hydroxymethyl-norcotinine + H2O + an oxidized flavoprotein ⇌ a reduced flavoprotein + dioxygen + (-)-cotinine | intracellular | 1.14.14.1 | MetaCyc_GIY3_550_MONOMER or MetaCyc_GIY3_831_MONOMER | -
MNXR21195_i | H2O + an oxidized flavoprotein + formaldehyde + N-acetylserotonin ⇌ melatonin + a reduced flavoprotein + dioxygen | intracellular | 1.14.14.1 | MetaCyc_GIY3_550_MONOMER or MetaCyc_GIY3_831_MONOMER | -
MNXR64120_i | H2O + an oxidized flavoprotein + trans-3-hydroxycotinine ⇌ a reduced flavoprotein + dioxygen + (-)-cotinine | intracellular | 1.14.14.1 | MetaCyc_GIY3_550_MONOMER or MetaCyc_GIY3_831_MONOMER | -
MNXR24636_i | H2O + an oxidized flavoprotein + 2'-hydroxynicotine ⇌ (S)-nicotine + a reduced flavoprotein + dioxygen | intracellular | 1.14.14.1 | MetaCyc_GIY3_550_MONOMER or MetaCyc_GIY3_831_MONOMER | -
MNXR24689_i | (S)-nicotine + a reduced flavoprotein ⇌ nicotine-Δ1'5'-iminium ion + an oxidized flavoprotein | intracellular | 1.14.14.1 | MetaCyc_GIY3_550_MONOMER or MetaCyc_GIY3_831_MONOMER | -
MNXR64130_i | hydroxybupropion + H2O + an oxidized flavoprotein ⇌ a reduced flavoprotein + dioxygen + bupropion | intracellular | 1.14.14.1 | MetaCyc_GIY3_550_MONOMER or MetaCyc_GIY3_831_MONOMER | -
MNXR62772_i | D-mannopyranose + H2O + an oxidized flavoprotein ⇌ a reduced flavoprotein + 1,5-anhydro-D-mannitol + dioxygen | intracellular | 1.14.14.1 | MetaCyc_GIY3_550_MONOMER or MetaCyc_GIY3_831_MONOMER | -
MNXR61914_i | 2 H2O + 4 ferricytochrome c ⇌ 4 a reduced c-type cytochrome + dioxygen | intracellular | 1.9.3.1 | MetaCyc_GIY3_1986_MONOMER or MetaCyc_GIY3_802_MONOMER or MetaCyc_GIY3_1513_MONOMER or MetaCyc_GIY3_1514_MONOMER or MetaCyc_GIY3_1516_MONOMER or MetaCyc_GIY3_1751_MONOMER or MetaCyc_GIY3_1752_MONOMER or MetaCyc_GIY3_1865_MONOMER or MetaCyc_GIY3_1970_MONOMER or MetaCyc_GIY3_2761_MONOMER or MetaCyc_GIY3_2762_MONOMER or MetaCyc_GIY3_3821_MONOMER | -
MNXR62554_i | H2O + 2 ferricytochrome c + dinitrogen ⇌ 2 H(+) + 2 a reduced c-type cytochrome + dinitrogen oxide | intracellular | 1.7.2.4 | MetaCyc_GIY3_3608_MONOMER or MetaCyc_GIY3_1233_MONOMER | -
MNXR64192_i | H2O + 2 ferricytochrome c + HSO(3)(-) ⇌ 2 a reduced c-type cytochrome + sulfate | intracellular | 1.8.2.1 | MetaCyc_GIY3_406_MONOMER or MetaCyc_GIY3_2161_MONOMER | -
MNXR62050_i | H2O + 2 ferricytochrome c + dinitrogen oxide ⇌ 2 H(+) + 2 a reduced c-type cytochrome + 2 nitric oxide | intracellular | 1.7.2.5 | MetaCyc_GIY3_2735_MONOMER | -
MNXR63083_i | 3 H(+) + a reduced c-type cytochrome + nitric oxide ⇌ ferricytochrome c + hydroxylamine | intracellular | 1.7.2.- | - | -
MNXR62051_i | H2O + nitric oxide + ferricytochrome c ⇌ 2 H(+) + nitrite + a reduced c-type cytochrome | intracellular | 1.7.2.1 | - | -
MNXR63940_i | nitrite + H2O + L-glutamine residue ⇌ an ubiquinol + nitrate | intracellular | 1.7.99.4 | MetaCyc_GIY3_1794_MONOMER or MetaCyc_GIY3_1795_MONOMER or MetaCyc_GIY3_3041_MONOMER or MetaCyc_GIY3_3514_MONOMER | -
MNXR63900_i | L-glutamine residue + sn-glycerol 3-phosphate(2-) ⇌ an ubiquinol + glycerone phosphate | intracellular | 1.1.5.3 | - | -
MNXR63948_i | (S)-dihydroorotate + L-glutamine residue ⇌ an ubiquinol + orotate | intracellular | 1.3.5.2, 1.3.99.11 | MetaCyc_GIY3_228_MONOMER | -
MNXR61961_i | beta-D-glucose + L-glutamine residue ⇌ an ubiquinol + D-glucono-1,5-lactone | intracellular | 1.1.5.2 | MetaCyc_GIY3_3431_MONOMER or MetaCyc_GIY3_2849_MONOMER or MetaCyc_GIY3_3664_MONOMER | -
MNXR63906_i | 4 H(+) + 2 H2O + 2 L-glutamine residue ⇌ 4 H(+) + 2 an ubiquinol + dioxygen | intracellular | 1.10.3.- | MetaCyc_GIY3_3536_MONOMER | -
MNXR64189_i | succinate(2-) + L-glutamine residue ⇌ an ubiquinol + fumarate(2-) | intracellular | 1.3.5.1 | MetaCyc_GIY3_1701_MONOMER | -
MNXR62045_i | 5 H(+) + NADH(2-) + L-glutamine residue ⇌ 4 H(+) + an ubiquinol + NAD(+) | intracellular | 1.6.5.3 | MetaCyc_GIY3_744_MONOMER or MetaCyc_GIY3_523_MONOMER or MetaCyc_GIY3_743_MONOMER or MetaCyc_GIY3_2024_MONOMER or MetaCyc_GIY3_2025_MONOMER or MetaCyc_GIY3_2026_MONOMER or MetaCyc_GIY3_2027_MONOMER or MetaCyc_GIY3_2028_MONOMER or MetaCyc_GIY3_2029_MONOMER or MetaCyc_GIY3_2030_MONOMER or MetaCyc_GIY3_2031_MONOMER or MetaCyc_GIY3_2032_MONOMER or MetaCyc_GIY3_2033_MONOMER or MetaCyc_GIY3_2034_MONOMER or MetaCyc_GIY3_2522_MONOMER or MetaCyc_GIY3_3697_MONOMER or MetaCyc_GIY3_3795_MONOMER or MetaCyc_GIY3_3924_MONOMER | -
MNXR63912_i | H(+) + NADH(2-) + L-glutamine residue ⇌ an ubiquinol + NAD(+) | intracellular | 1.6.5.3, 1.6.5.9 | MetaCyc_GIY3_744_MONOMER | -
MNXR21032_i | H(+) + NADH(2-) + (5-hydroxyindol-3-yl)acetaldehyde ⇌ NAD(+) + 5-hydroxytryptophol | intracellular | 1.1.1.1 | MetaCyc_GIY3_3826_MONOMER or MetaCyc_GIY3_940_MONOMER or MetaCyc_GIY3_1888_MONOMER or MetaCyc_GIY3_1973_MONOMER or MetaCyc_GIY3_3709_MONOMER or MetaCyc_GIY3_3831_MONOMER or MetaCyc_GIY3_3841_MONOMER | -
3-Methylbutanol:NAD(P) oxidoreductase | H(+) + NADH(2-) + 3-methylbutanal ⇌ isoamylol + NAD(+) | intracellular | 1.1.1.1, 1.1.1.265 | MetaCyc_GIY3_3826_MONOMER or MetaCyc_GIY3_940_MONOMER or MetaCyc_GIY3_1888_MONOMER or MetaCyc_GIY3_1973_MONOMER or MetaCyc_GIY3_3709_MONOMER or MetaCyc_GIY3_3831_MONOMER or MetaCyc_GIY3_3841_MONOMER | -
RXN66-478 | phytol + NAD(+) ⇌ phytenal: C20H38O + NADH(2-) + H(+) | intracellular | - | MetaCyc_GIY3_3826_MONOMER or MetaCyc_GIY3_940_MONOMER or MetaCyc_GIY3_1888_MONOMER or MetaCyc_GIY3_1973_MONOMER or MetaCyc_GIY3_3709_MONOMER or MetaCyc_GIY3_3831_MONOMER or MetaCyc_GIY3_3841_MONOMER | -
MNXR21100_i | H(+) + NADH(2-) + 3-methoxy-4-hydroxyphenylglycolaldehyde ⇌ 3-methoxy-4-hydroxyphenylglycol + NAD(+) | intracellular | 1.1.1.1 | MetaCyc_GIY3_3826_MONOMER or MetaCyc_GIY3_940_MONOMER or MetaCyc_GIY3_1888_MONOMER or MetaCyc_GIY3_1973_MONOMER or MetaCyc_GIY3_3709_MONOMER or MetaCyc_GIY3_3831_MONOMER or MetaCyc_GIY3_3841_MONOMER | -
Secondary_alcohol:NAD+ oxidoreductase | H(+) + NADH(2-) + ketone ⇌ a secondary alcohol + NAD(+) | intracellular | 1.1.1.1, 1.1.1.- | MetaCyc_GIY3_3826_MONOMER or MetaCyc_GIY3_940_MONOMER or MetaCyc_GIY3_1888_MONOMER or MetaCyc_GIY3_1973_MONOMER or MetaCyc_GIY3_3709_MONOMER or MetaCyc_GIY3_3831_MONOMER or MetaCyc_GIY3_3841_MONOMER | -
MNXR22914_i | H(+) + NADH(2-) + 3-methylthiopropanal ⇌ 3-methylthiopropanol + NAD(+) | intracellular | 1.1.1.1 | MetaCyc_GIY3_3826_MONOMER or MetaCyc_GIY3_940_MONOMER or MetaCyc_GIY3_1888_MONOMER or MetaCyc_GIY3_1973_MONOMER or MetaCyc_GIY3_3709_MONOMER or MetaCyc_GIY3_3831_MONOMER or MetaCyc_GIY3_3841_MONOMER | -
MNXR61938_i | DNA + NAD(+) + (deoxynucleotides)(m) ⇌ AMP + beta-nicotinamide D-ribonucleotide + (deoxynucleotides)(m) | intracellular | 6.5.1.2 | MetaCyc_GIY3_303_MONOMER | -
MNXR61937_i | diphosphate(3-) + AMP + deoxyribonucleotide ⇌ deoxyribonucleotide + ATP + (deoxynucleotides)(m) | intracellular | 6.5.1.1 | MetaCyc_GIY3_1171_MONOMER | -
[eIF5A-precursor]-deoxyhypusine:NAD+ oxidoreductase | H(+) + NADH(2-) + an [eIF5A-precursor]-N-(4-aminobutylidene)-lysine ⇌ an [eIF5A-precursor]-deoxyhypusine + NAD(+) | intracellular | 2.5.1.46 | MetaCyc_GIY3_2425_MONOMER | -
MNXR19533_i | H(+) + an [eIF5A-precursor]-deoxyhypusine + propane-1,3-diamine ⇌ spermidine(3+) + an [eIF5A-precursor]-lysine | intracellular | 2.5.1.46 | MetaCyc_GIY3_2425_MONOMER | -
MNXR62977_i | an [eIF5A-precursor]-lysine + a [protein]-N-(4-aminobutylidene)-lysine ⇌ a [protein]-L-lysine + an [eIF5A-precursor]-N-(4-aminobutylidene)-lysine | intracellular | - | MetaCyc_GIY3_2425_MONOMER | -
MNXR62976_i | H(+) + propane-1,3-diamine + a [protein]-N-(4-aminobutylidene)-lysine ⇌ N-[(E)-4-ammoniobutylidene]propane-1,3-diaminium + a [protein]-L-lysine | intracellular | - | MetaCyc_GIY3_2425_MONOMER | -
spermidine:NAD+ oxidoreductase | H(+) + NADH(2-) + N-[(E)-4-ammoniobutylidene]propane-1,3-diaminium ⇌ spermidine(3+) + NAD(+) | intracellular | 2.5.1.46 | MetaCyc_GIY3_2425_MONOMER | -
MNXR23444_i | H(+) + NADH(2-) + FMNH2 + dioxygen ⇌ 5,6-dimethylbenzimidazole + D-erythrose 4-phosphate(2-) + unknown + NAD(+) | intracellular | 1.14.99.40 | MetaCyc_GIY3_1103_MONOMER | -
MNXR37261_i | H2O + NAD(+) + precorrin-3B ⇌ H(+) + NADH(2-) + precorrin-3A(7-) + dioxygen | intracellular | 1.14.13.83 | - | -
MNXR20271_i | H(+) + NADH(2-) + D-xylono-1,5-lactone ⇌ alpha-D-xylose + NAD(+) | intracellular | 1.1.1.175 | MetaCyc_GIY3_290_MONOMER | -
MNXR20270_i | H(+) + D-xylono-1,5-lactone + NADPH ⇌ alpha-D-xylose + NADP(+) | intracellular | 1.1.1.179 | MetaCyc_GIY3_290_MONOMER | -
xylitol:oxygen oxidoreductase | dioxygen + xylitol ⇌ hydrogen peroxide + alpha-D-xylose | intracellular | 1.1.3.41 | MetaCyc_GIY3_3826_MONOMER | -
squalene synthase | H(+) + 2 Farnesyl diphosphate + NADPH ⇌ 2 diphosphate(3-) + squalene + NADP(+) | intracellular | 2.5.1.21 | HAH_RS09940 or MetaCyc_GIY3_2046_MONOMER | -
MNXR64059_i | H(+) + a cis,cis-delta19,37-3-oxo-C56:2-[acp] + NADPH ⇌ a cis,cis-delta19,37-3-hydroxy-C56:2-[acp] + NADP(+) | intracellular | 1.1.1.100 | MetaCyc_GIY3_3702_MONOMER or MetaCyc_GIY3_261_MONOMER or MetaCyc_GIY3_703_MONOMER or MetaCyc_GIY3_2172_MONOMER or MetaCyc_GIY3_1536_MONOMER or MetaCyc_GIY3_2486_MONOMER or MetaCyc_GIY3_3780_MONOMER | -
MNXR64065_i | H(+) + a cis,cis-delta15,27-3-oxo-C46:2-[acp] + NADPH ⇌ a cis,cis-delta15,27-3-hydroxyC46:2-[acp] + NADP(+) | intracellular | 1.1.1.100 | MetaCyc_GIY3_3702_MONOMER or MetaCyc_GIY3_261_MONOMER or MetaCyc_GIY3_703_MONOMER or MetaCyc_GIY3_2172_MONOMER or MetaCyc_GIY3_1536_MONOMER or MetaCyc_GIY3_2486_MONOMER or MetaCyc_GIY3_3780_MONOMER | -
MNXR64073_i | H(+) + a cis,cis-delta9,27-3-oxo-C46:2-[acp] + NADPH ⇌ a cis,cis-delta9,27-3-hydroxyC46:2-[acp] + NADP(+) | intracellular | 1.1.1.100 | MetaCyc_GIY3_3702_MONOMER or MetaCyc_GIY3_261_MONOMER or MetaCyc_GIY3_703_MONOMER or MetaCyc_GIY3_2172_MONOMER or MetaCyc_GIY3_1536_MONOMER or MetaCyc_GIY3_2486_MONOMER or MetaCyc_GIY3_3780_MONOMER | -
MNXR64052_i | H(+) + a cis-delta7-3-oxo-C26:1-[acp] + NADPH ⇌ a cis-delta7-3-hydroxyC26:1-[acp] + NADP(+) | intracellular | 1.1.1.100 | MetaCyc_GIY3_3702_MONOMER or MetaCyc_GIY3_261_MONOMER or MetaCyc_GIY3_703_MONOMER or MetaCyc_GIY3_2172_MONOMER | -
MNXR23878_i | H(+) + NADPH + a 3-oxo-myristoyl-[acp] ⇌ NADP(+) + an (3R)-3-hydroxymyristoyl-[acp] | intracellular | 1.1.1.100 | MetaCyc_GIY3_3702_MONOMER or MetaCyc_GIY3_261_MONOMER or MetaCyc_GIY3_703_MONOMER or MetaCyc_GIY3_2172_MONOMER | -
MNXR24130_i | H(+) + a 3-oxo-cis-Δ5-dodecenoyl-[acp] + NADPH ⇌ a 3R-hydroxy cis Δ5-dodecenoyl-[acp] + NADP(+) | intracellular | 1.1.1.100 | MetaCyc_GIY3_3702_MONOMER or MetaCyc_GIY3_261_MONOMER or MetaCyc_GIY3_703_MONOMER or MetaCyc_GIY3_2172_MONOMER or MetaCyc_GIY3_1536_MONOMER or MetaCyc_GIY3_2486_MONOMER or MetaCyc_GIY3_3780_MONOMER | -
MNXR64011_i | H(+) + a cis,cis-delta13,31-3-oxo-C50:2-[acp] + NADPH ⇌ a cis,cis-delta13,31-3-hydroxy C50:2-[acp] + NADP(+) | intracellular | 1.1.1.100 | MetaCyc_GIY3_3702_MONOMER or MetaCyc_GIY3_261_MONOMER or MetaCyc_GIY3_703_MONOMER or MetaCyc_GIY3_2172_MONOMER or MetaCyc_GIY3_1536_MONOMER or MetaCyc_GIY3_2486_MONOMER or MetaCyc_GIY3_3780_MONOMER | -
MNXR24442_i | NADPH + a 3-oxo-behenoyl-[acp] ⇌ NADP(+) + a (R)-3-hydroxybehenoyl-[acp] | intracellular | 1.1.1.100 | MetaCyc_GIY3_3702_MONOMER or MetaCyc_GIY3_261_MONOMER or MetaCyc_GIY3_703_MONOMER or MetaCyc_GIY3_2172_MONOMER or MetaCyc_GIY3_1536_MONOMER or MetaCyc_GIY3_2486_MONOMER or MetaCyc_GIY3_3780_MONOMER | -
MNXR23868_i | H(+) + NADPH + a 3-oxo-octanoyl-[acp] ⇌ a (R)-3-hydroxyoctanoyl-[acp] + NADP(+) | intracellular | 1.1.1.100 | MetaCyc_GIY3_3702_MONOMER or MetaCyc_GIY3_261_MONOMER or MetaCyc_GIY3_703_MONOMER or MetaCyc_GIY3_2172_MONOMER | -
MNXR64037_i | H(+) + a cis,cis-delta9,21-3-oxo-C40:2-[acp] + NADPH ⇌ a cis,cis-delta9,21-3-hydroxyC40:2-[acp] + NADP(+) | intracellular | 1.1.1.100 | MetaCyc_GIY3_3702_MONOMER or MetaCyc_GIY3_261_MONOMER or MetaCyc_GIY3_703_MONOMER or MetaCyc_GIY3_2172_MONOMER or MetaCyc_GIY3_1536_MONOMER or MetaCyc_GIY3_2486_MONOMER or MetaCyc_GIY3_3780_MONOMER | -
MNXR23871_i | H(+) + NADPH + a 3-oxo-decanoyl-[acp] ⇌ NADP(+) + an (R)-3-hydroxydecanoyl-[acp] | intracellular | 1.1.1.100 | MetaCyc_GIY3_3702_MONOMER or MetaCyc_GIY3_261_MONOMER or MetaCyc_GIY3_703_MONOMER or MetaCyc_GIY3_2172_MONOMER | -
MNXR64025_i | H(+) + a cis,cis-delta17,35-3-oxo-C54:2-[acp] + NADPH ⇌ a cis,cis-delta17,35-3-hydroxyC54:2-[acp] + NADP(+) | intracellular | 1.1.1.100 | MetaCyc_GIY3_3702_MONOMER or MetaCyc_GIY3_261_MONOMER or MetaCyc_GIY3_703_MONOMER or MetaCyc_GIY3_2172_MONOMER or MetaCyc_GIY3_1536_MONOMER or MetaCyc_GIY3_2486_MONOMER or MetaCyc_GIY3_3780_MONOMER | -
MNXR64058_i | H(+) + a cis,cis-delta5,17-3-oxo-C36:2-[acp] + NADPH ⇌ a cis,cis-delta5,17-3-hydroxyC36:2[acp] + NADP(+) | intracellular | 1.1.1.100 | MetaCyc_GIY3_3702_MONOMER or MetaCyc_GIY3_261_MONOMER or MetaCyc_GIY3_703_MONOMER or MetaCyc_GIY3_2172_MONOMER or MetaCyc_GIY3_1536_MONOMER or MetaCyc_GIY3_2486_MONOMER or MetaCyc_GIY3_3780_MONOMER | -
MNXR23874_i | H(+) + NADPH + a 3-oxo-dodecanoyl-[acp] ⇌ a (R)-3-hydroxydodecanoyl-[acp] + NADP(+) | intracellular | 1.1.1.100 | MetaCyc_GIY3_3702_MONOMER or MetaCyc_GIY3_261_MONOMER or MetaCyc_GIY3_703_MONOMER or MetaCyc_GIY3_2172_MONOMER | -
MNXR64075_i | H(+) + a cis,cis-delta11,23-3-oxo-C42:2-[acp] + NADPH ⇌ a cis,cis-delta11,23-3-hydroxyC42:2-[acp] + NADP(+) | intracellular | 1.1.1.100 | MetaCyc_GIY3_3702_MONOMER or MetaCyc_GIY3_261_MONOMER or MetaCyc_GIY3_703_MONOMER or MetaCyc_GIY3_2172_MONOMER or MetaCyc_GIY3_1536_MONOMER or MetaCyc_GIY3_2486_MONOMER or MetaCyc_GIY3_3780_MONOMER | -
MNXR32674_i | H(+) + NADPH + aldehydo-D-xylose ⇌ NADP(+) + xylitol | intracellular | 1.1.1.-, 1.1.1.21, 1.1.1.307 | MetaCyc_GIY3_1154_MONOMER | -
MNXR32099_i | H(+) + NADPH + precorrin-6A ⇌ NADP(+) + precorrin-6B | intracellular | 1.3.1.54 | - | -
MNXR62989_i | H(+) + NADPH + 3-oxo-docosapentaenoyl-CoA ⇌ NADP(+) + 3-hydroxy-docosapentaenoyl-CoA | intracellular | 1.1.1.100 | MetaCyc_GIY3_3702_MONOMER or MetaCyc_GIY3_261_MONOMER or MetaCyc_GIY3_703_MONOMER or MetaCyc_GIY3_2172_MONOMER or MetaCyc_GIY3_1536_MONOMER or MetaCyc_GIY3_2486_MONOMER or MetaCyc_GIY3_3780_MONOMER | -
MNXR23861_i | H(+) + NADPH + an acetoacetyl-[acp] ⇌ NADP(+) + a (R)-3-hydroxybutanoyl-[acp] | intracellular | 1.1.1.100 | MetaCyc_GIY3_3702_MONOMER or MetaCyc_GIY3_261_MONOMER or MetaCyc_GIY3_703_MONOMER or MetaCyc_GIY3_2172_MONOMER or MetaCyc_GIY3_1536_MONOMER or MetaCyc_GIY3_2486_MONOMER or MetaCyc_GIY3_3780_MONOMER | -
MNXR62733_i | H(+) + NADPH + 3-oxo-eicosatrienoyl-CoA ⇌ NADP(+) + 3-hydroxy-eicosatrienoyl-CoA | intracellular | 1.1.1.100 | MetaCyc_GIY3_3702_MONOMER or MetaCyc_GIY3_261_MONOMER or MetaCyc_GIY3_703_MONOMER or MetaCyc_GIY3_2172_MONOMER or MetaCyc_GIY3_1536_MONOMER or MetaCyc_GIY3_2486_MONOMER or MetaCyc_GIY3_3780_MONOMER | -
MNXR3146_i | H(+) + (S)-2-hydroxy-2-ethyl-3-oxobutanoate + NADPH ⇌ (2R,3R)-2,3-dihydroxy-3-methylpentanoate + NADP(+) | intracellular | 1.1.1.86 | MetaCyc_GIY3_1069_MONOMER | -
NADPH2:quinone oxidoreductase | a quinone + NADPH ⇌ NADP(+) + semiquinone | intracellular | 1.6.5.5 | MetaCyc_GIY3_280_MONOMER or MetaCyc_GIY3_723_MONOMER or MetaCyc_GIY3_774_MONOMER or MetaCyc_GIY3_2094_MONOMER or MetaCyc_GIY3_3700_MONOMER | -
2-dehydro-D-gluconate:NADP+ 2-oxidoreductase | H(+) + NADPH + 2,5-didehydro-D-gluconate ⇌ NADP(+) + 2-dehydro-D-gluconate | intracellular | 1.1.1.274 | MetaCyc_GIY3_2197_MONOMER | -
MNXR21807_i | H(+) + avenastenone + NADPH ⇌ NADP(+) + avenasterol | intracellular | 1.1.1.- | - | -
MNXR62505_i | H(+) + episterone + NADPH ⇌ NADP(+) + episterol | intracellular | 1.1.1.- | - | -
MNXR63308_i | 2 H(+) + 5-dehydro episterol ⇌ episterol | intracellular | 1.3.3.- | - | -
MNXR21797_i | H(+) + cycloeucalenone + NADPH ⇌ cycloeucalenol + NADP(+) | intracellular | 1.1.1.- | - | -
MNXR23222_i | H(+) + dioxygen + NADPH + 24-epi-campesterol ⇌ brassicasterol + 2 H2O + NADP(+) | intracellular | 1.3.1.- | - | -
MNXR63223_i | 2 H2O + NADP(+) + phytosterol ⇌ H(+) + sitosterol + dioxygen + NADPH | intracellular | 1.3.1.- | - | -
MNXR22592_i | H(+) + Δ24-25-sitosterol + NADPH ⇌ sitosterol + NADP(+) | intracellular | - | - | -
MNXR22367_i | H(+) + NADH(2-) + 3-oxo-24-ethyl-cholest-5-ene ⇌ sitosterol + NAD(+) | intracellular | 1.1.1.145 | MetaCyc_GIY3_3824_MONOMER | -
L-Histidinol:NAD+ oxidoreductase | 3 H(+) + 2 NADH(2-) + L-histidine zwitterion ⇌ L-histidinol(1+) + H2O + 2 NAD(+) | intracellular | 1.1.1.23 | MetaCyc_GIY3_1014_MONOMER | -
NADH:acceptor oxidoreductase | H(+) + NADH(2-) + an oxidized electron acceptor ⇌ AH2 + NAD(+) | intracellular | 1.6.99.3, 1.6.99.5 | MetaCyc_GIY3_744_MONOMER or MetaCyc_GIY3_1183_MONOMER or MetaCyc_GIY3_1889_MONOMER or MetaCyc_GIY3_2057_MONOMER | -
succinate:acceptor oxidoreductase | AH2 + fumarate(2-) ⇌ succinate(2-) + an oxidized electron acceptor | intracellular | 1.3.99.1 | HAH_RS04345 or sdhC or HAH_RS08270 or HAH_RS08275 or HAH_RS08285 or MetaCyc_GIY3_892_MONOMER or MetaCyc_GIY3_1699_MONOMER or MetaCyc_GIY3_1700_MONOMER or MetaCyc_GIY3_1701_MONOMER or MetaCyc_GIY3_1703_MONOMER | -
MNXR62000_i | pyruvate + AH2 ⇌ (S)-lactate + an oxidized electron acceptor | intracellular | - | - | -
MNXR63289_i | H(+) + 2-acetyllactate + an oxidized electron acceptor ⇌ CO(2) + butane-2,3-dione + AH2 | intracellular | - | - | -
Chlorite:acceptor oxidoreductase | H(+) + H2O + chlorite + an oxidized electron acceptor ⇌ AH2 + chlorate | intracellular | 1.97.1.1 | MetaCyc_GIY3_1794_MONOMER | -
Isoquinoline:acceptor 1-oxidoreductase (hydroxylating) | H2O + isoquinoline + an oxidized electron acceptor ⇌ AH2 + isoquinolin-1(2H)-one | intracellular | 1.3.99.16 | MetaCyc_GIY3_3872_MONOMER | -
MNXR61342_i | AH2 + 2 retinal ⇌ an oxidized electron acceptor + 15,15'-dihydroxy-beta-carotene | intracellular | 1.14.99.36 | MetaCyc_GIY3_3846_MONOMER | -
MNXR61340_i | H2O + an oxidized electron acceptor + beta-carotene 15,15' epoxide ⇌ AH2 + dioxygen + all-trans-beta-carotene | intracellular | 1.14.99.36 | MetaCyc_GIY3_3846_MONOMER | -
MNXR58298_i | H2O + carbon monoxide + an oxidized electron acceptor ⇌ CO(2) + AH2 | intracellular | 1.2.99.2 | MetaCyc_GIY3_3868_MONOMER | -
MNXR20389_i | glycine + a [glycine-cleavage complex H protein] N6-lipoyl-L-lysine ⇌ a [glycine-cleavage complex H protein] N6-aminomethyldihydrolipoyl-L-lysine + CO(2) | intracellular | 1.4.4.2 | MetaCyc_GIY3_2065_MONOMER or MetaCyc_GIY3_2066_MONOMER | -
MNXR20390_i | a [glycine-cleavage complex H protein] N6-aminomethyldihydrolipoyl-L-lysine + (6S)-5,6,7,8-tetrahydrofolate ⇌ a [glycine-cleavage complex H protein] N6-dihydrolipoyl-L-lysine + NH4(+) + (6R)-5,10-methylenetetrahydrofolate | intracellular | 2.1.2.10 | MetaCyc_GIY3_2068_MONOMER or MetaCyc_GIY3_2975_MONOMER or MetaCyc_GIY3_3758_MONOMER or MetaCyc_GIY3_3759_MONOMER or MetaCyc_GIY3_3763_MONOMER | -
MNXR23378_i | H(+) + NADH(2-) + a [glycine-cleavage complex H protein] N6-lipoyl-L-lysine ⇌ a [glycine-cleavage complex H protein] N6-dihydrolipoyl-L-lysine + NAD(+) | intracellular | 1.8.1.4 | - | -
MNXR23982_i | H2O + dimethyl sulfide + NAD(+) ⇌ H(+) + NADH(2-) + dimethyl sulfoxide | intracellular | - | MetaCyc_GIY3_1805_MONOMER | -
MNXR52032_i | H2O + dimethyl sulfide + a menaquinone ⇌ a menaquinol + dimethyl sulfoxide | intracellular | 1.8.5.3 | MetaCyc_GIY3_1805_MONOMER | -
MNXR52112_i | succinate(2-) + a menaquinone ⇌ a menaquinol + fumarate(2-) | intracellular | 1.3.5.4 | MetaCyc_GIY3_1703_MONOMER | -
MNXR22505_i | L-canavanine + fumarate(2-) ⇌ canavaninosuccinate | intracellular | 4.3.2.1 | MetaCyc_GIY3_3081_MONOMER | -
MNXR20784_i | H(+) + canavaninosuccinate + diphosphate(3-) + AMP ⇌ O-ureidohomoserine + ATP + L-aspartate(1-) | intracellular | 6.3.4.5 | MetaCyc_GIY3_3082_MONOMER | -
N-Acyl-L-aspartate amidohydrolase | H2O + N-acyl-L-aspartic acid ⇌ L-aspartate(1-) + fatty acid anion | intracellular | 3.5.1.15 | MetaCyc_GIY3_1649_MONOMER or MetaCyc_GIY3_1698_MONOMER or MetaCyc_GIY3_2940_MONOMER | -